Fructose and mannose metabolism in Campylobacter coli 80352
Subsystem of AGORA2 Campylobacter coli 80352, a genome-scale metabolic model of Campylobacter coli 80352, version 2.01. It holds 8 reactions and 7 genes.

- D-Fructose 1-phosphate <-> Dihydroxyacetone phosphate + D-Glyceraldehyde in the cytosol. D-Fructose 1-Phosphate D-Glyceraldehyde-3-Phosphate-Lyase (EC 4.1.2.13), encoded by CCO14_RS08005.
- L-Fuculose 1-phosphate <-> Dihydroxyacetone phosphate + (S)-lactaldehyde in the cytosol. L-fuculose 1-phosphate aldolase (EC 4.1.2.17), no gene assigned.
- ATP + D-Glyceraldehyde -> ADP + Glyceraldehyde 3-phosphate + H+ in the cytosol. Triokinase (EC 2.7.1.28), encoded by CCO14_RS07950.
- L-fucose <-> L-fuculose in the cytosol. L-fucose isomerase (EC 5.3.1.25), no gene assigned.
- ATP + L-fuculose -> ADP + L-Fuculose 1-phosphate + H+ in the cytosol. L-fuculokinase (EC 2.7.1.51), no gene assigned.
- D-Mannose 1-phosphate <-> D-Mannose 6-phosphate in the cytosol. Phosphomannomutase (EC 5.4.2.8), encoded by CCO14_RS06040.
- H2O + NAD+ + Salicylaldehyde <-> 2 H+ + NADH + Salicylic acid, o-Hydroxybenzoic acid in the cytosol. salicylaldehyde:NAD+ oxidoreductase, encoded by CCO14_RS05930 or WP_002783302.1.
- D-glucose <-> D-Fructose in the cytosol. xylose isomerase (EC 5.3.1.5), encoded by CCO14_RS02725 or WP_002790614.1.